A KEGG organism pathway
Organism: Hymenobacter nivis (Prokaryotes > Bacteria > Bacteroidota > Hymenobacter)
The steps and any description are KEGG's general ones. This genome's genes are matched to them by orthology.
Only part of this genome's gene assignments is listed here. (part 3 of 5)

Reaction sequence 34 (genes listed for only part of it):
(4) L-Citrulline <=> N-(L-Arginino)succinate. Reaction R01954 (DDQ68_00875, DDQ68_00900), as in step 7 of reaction sequence 30.
(5) N-(L-Arginino)succinate <=> L-Arginine. Reaction R01086 (argH), as in step 8 of reaction sequence 30.
(6) L-Arginine <=> CO2 + Ammonia. Reaction R13308.

Reaction sequence 35:
(1) Dimethylallyl diphosphate + Isopentenyl diphosphate <=> Geranyl diphosphate. Dimethylallyl diphosphate + Isopentenyl diphosphate <=> Diphosphate + Geranyl diphosphate (R01658, EC 2.5.1.1). Catalysed by geranylgeranyl diphosphate synthase, type II: DDQ68_15405.
(2) Geranyl diphosphate + Isopentenyl diphosphate <=> trans,trans-Farnesyl diphosphate. Geranyl diphosphate + Isopentenyl diphosphate <=> Diphosphate + trans,trans-Farnesyl diphosphate (R02003, EC 2.5.1.10). Catalysed by geranylgeranyl diphosphate synthase, type II: DDQ68_15405.
(3) trans,trans-Farnesyl diphosphate + Isopentenyl diphosphate <=> Geranylgeranyl diphosphate. trans,trans-Farnesyl diphosphate + Isopentenyl diphosphate <=> Diphosphate + Geranylgeranyl diphosphate (R02061, EC 2.5.1.29). Catalysed by geranylgeranyl diphosphate synthase, type II: DDQ68_15405.

Reaction sequence 36 (genes listed for only part of it):
(1) Pyruvate <=> (R)-2-Methylmalate. Reaction R07399.
(2) (R)-2-Methylmalate <=> 2-Methylmaleate. (R)-2-Methylmalate <=> 2-Methylmaleate + H2O (R03896, EC 4.2.1.35). Catalysed by 3-isopropylmalate/(R)-2-methylmalate dehydratase large subunit: leuC; 3-isopropylmalate/(R)-2-methylmalate dehydratase small subunit: leuD.
(3) 2-Methylmaleate <=> D-erythro-3-Methylmalate. 2-Methylmaleate + H2O <=> D-erythro-3-Methylmalate (R03898, EC 4.2.1.35). Catalysed by 3-isopropylmalate/(R)-2-methylmalate dehydratase large subunit: leuC; 3-isopropylmalate/(R)-2-methylmalate dehydratase small subunit: leuD.
(4) D-erythro-3-Methylmalate <=> 2-Oxobutanoate. 2-Oxobutanoate + CO2 + NADH + H+ <=> D-erythro-3-Methylmalate + NAD+ (R00994, EC 1.1.1.85). Catalysed by 3-isopropylmalate dehydrogenase: leuB.

Reaction sequence 37 (genes listed for only part of it):
(1) D-Glucose 1-phosphate <=> UDP-glucose. Reaction R00289.
(2) UDP-glucose <=> Amylose. UDP-glucose + Amylose <=> UDP + Amylose (R00292, EC 2.4.1.11). Catalysed by glycogen synthase: DDQ68_09170; glycogen synthase: DDQ68_16055.
(3) From the substrate of step 1: D-Glucose 1-phosphate <=> ADP-glucose. Reaction R00948.
(4) ADP-glucose <=> Amylose. ADP-glucose + Amylose <=> ADP + Amylose (R02421, EC 2.4.1.21). Catalysed by starch synthase: DDQ68_15665.
(5) Amylose <=> Starch (R02110, EC 2.4.1.18). Catalysed by 1,4-alpha-glucan branching enzyme: DDQ68_09130, DDQ68_10135.

Reaction sequence 38 (genes listed for only part of it):
(1) L-Methionine <=> S-Adenosyl-L-methionine. Reaction R00177.
(2) S-Adenosyl-L-methionine <=> S-Adenosyl-L-homocysteine. S-Adenosyl-L-methionine + DNA cytosine <=> S-Adenosyl-L-homocysteine + 5-Methylcytosine in DNA (R04858, EC 2.1.1.37). Catalysed by DNA (cytosine-5)-methyltransferase 1: DDQ68_04455, DDQ68_04465.
(3) S-Adenosyl-L-homocysteine <=> L-Homocysteine. S-Adenosyl-L-homocysteine + H2O <=> Adenosine + L-Homocysteine (R00192, EC 3.13.2.1). Catalysed by adenosylhomocysteinase: DDQ68_12995.
(4) L-Serine + L-Homocysteine <=> L-Cystathionine. Reaction R01290.

Reaction sequence 39 (genes listed for only part of it):
(1) Putrescine <=> N-Acetylputrescine. Reaction R01156.
(2) N-Acetylputrescine <=> N4-Acetylaminobutanal. N-Acetylputrescine + H2O + Oxygen <=> N4-Acetylaminobutanal + Ammonia + Hydrogen peroxide (R04025, EC 1.4.3.4). Catalysed by monoamine oxidase: DDQ68_05880.
(3) N4-Acetylaminobutanal <=> 4-Acetamidobutanoate. N4-Acetylaminobutanal + NAD+ + H2O <=> 4-Acetamidobutanoate + NADH + H+ (R05050, EC 1.2.1.3). Catalysed by aldehyde dehydrogenase (NAD+): DDQ68_17815.
(4) 4-Acetamidobutanoate <=> 4-Aminobutanoate. Reaction R01987.

Reaction sequence 40 (genes listed for only part of it):
(1) Tetrahydrofolate <=> 5,10-Methylenetetrahydrofolate. 5,10-Methylenetetrahydrofolate + Glycine + H2O <=> Tetrahydrofolate + L-Serine (R00945, EC 2.1.2.1). Catalysed by glycine hydroxymethyltransferase: glyA (DDQ68_14650).
(2) 5,10-Methylenetetrahydrofolate <=> 5,10-Methenyltetrahydrofolate. Reaction R01220.
(3) 5,10-Methenyltetrahydrofolate <=> 10-Formyltetrahydrofolate. Reaction R01655.
(4) 10-Formyltetrahydrofolate <=> Tetrahydrofolate. Tetrahydrofolate + Formate + ATP <=> ADP + Orthophosphate + 10-Formyltetrahydrofolate (R00943, EC 6.3.4.3). Catalysed by formate--tetrahydrofolate ligase: DDQ68_06150.

Reaction sequence 41:
(1) Starch <=> D-Glucose 1-phosphate. Starch + Orthophosphate <=> Amylose + D-Glucose 1-phosphate (R02111, EC 2.4.1.1). Catalysed by glycogen phosphorylase: DDQ68_06825, DDQ68_15085; 4-alpha-glucanotransferase: DDQ68_17025.
(2) D-Glucose 1-phosphate <=> D-Glucose 6-phosphate (R08639, EC 5.4.2.2). Catalysed by phosphoglucomutase: DDQ68_06820, DDQ68_08335.

Further reactions:
3-Oxopalmitoyl-CoA <=> Tetradecanoyl-CoA + Acetyl-CoA. Tetradecanoyl-CoA + Acetyl-CoA <=> CoA + 3-Oxopalmitoyl-CoA (R03991, EC 2.3.1.16). Catalysed by acetyl-CoA acyltransferase: DDQ68_18360.
3-Oxotetradecanoyl-CoA <=> Lauroyl-CoA + Acetyl-CoA. Lauroyl-CoA + Acetyl-CoA <=> CoA + 3-Oxotetradecanoyl-CoA (R03858, EC 2.3.1.16). Catalysed by acetyl-CoA acyltransferase: DDQ68_18360.
3-Oxododecanoyl-CoA <=> Decanoyl-CoA + Acetyl-CoA. Decanoyl-CoA + Acetyl-CoA <=> CoA + 3-Oxododecanoyl-CoA (R04742, EC 2.3.1.16). Catalysed by acetyl-CoA acyltransferase: DDQ68_18360.
3-Oxodecanoyl-CoA <=> Octanoyl-CoA + Acetyl-CoA. Octanoyl-CoA + Acetyl-CoA <=> CoA + 3-Oxodecanoyl-CoA (R03778, EC 2.3.1.16). Catalysed by acetyl-CoA acyltransferase: DDQ68_18360.
3-Oxooctanoyl-CoA <=> Hexanoyl-CoA + Acetyl-CoA. Hexanoyl-CoA + Acetyl-CoA <=> CoA + 3-Oxooctanoyl-CoA (R04747, EC 2.3.1.16). Catalysed by acetyl-CoA acyltransferase: DDQ68_18360.
3-Oxohexanoyl-CoA <=> Butanoyl-CoA + Acetyl-CoA. Acetyl-CoA + Butanoyl-CoA <=> CoA + 3-Oxohexanoyl-CoA (R01177, EC 2.3.1.16, 2.3.1.9). Catalysed by acetyl-CoA C-acetyltransferase: DDQ68_02375; acetyl-CoA acyltransferase: DDQ68_18360.
Crotonoyl-CoA <=> (S)-3-Hydroxybutanoyl-CoA. (S)-3-Hydroxybutanoyl-CoA <=> Crotonoyl-CoA + H2O (R03026, EC 4.2.1.150). Catalysed by short-chain-enoyl-CoA hydratase: DDQ68_13685.
Acetoacetyl-CoA <=> Acetyl-CoA. 2 Acetyl-CoA <=> CoA + Acetoacetyl-CoA (R00238, EC 2.3.1.16, 2.3.1.9). Catalysed by acetyl-CoA C-acetyltransferase: DDQ68_02375; acetyl-CoA acyltransferase: DDQ68_18360.
Acetyl-CoA <=> Malonyl-CoA. ATP + Acetyl-CoA + HCO3- <=> ADP + Orthophosphate + Malonyl-CoA (R00742, EC 6.4.1.2). Catalysed by acetyl-CoA carboxylase, biotin carboxylase subunit: accC (DDQ68_02740), accC (DDQ68_05500); acetyl-CoA carboxylase carboxyl transferase subunit beta: DDQ68_11620; acetyl-CoA carboxylase biotin carboxyl carrier protein: accB (DDQ68_05495).
Propanoyl-CoA <=> (S)-Methylmalonyl-CoA. ATP + Propanoyl-CoA + HCO3- <=> ADP + Orthophosphate + (S)-Methylmalonyl-CoA (R01859, EC 6.4.1.3). Catalysed by propionyl-CoA carboxylase beta subunit: DDQ68_20925.
(S)-Methylmalonyl-CoA <=> (R)-Methylmalonyl-CoA. (R)-Methylmalonyl-CoA <=> (S)-Methylmalonyl-CoA (R02765, EC 5.1.99.1). Catalysed by methylmalonyl-CoA/ethylmalonyl-CoA epimerase: mce (DDQ68_08175).
Malonyl-CoA + Acyl-carrier protein <=> Malonyl-[acyl-carrier protein]. Malonyl-CoA + Acyl-carrier protein <=> CoA + Malonyl-[acyl-carrier protein] (R01626, EC 2.3.1.39). Catalysed by [acyl-carrier-protein] S-malonyltransferase: fabD (DDQ68_22220).
3-Oxo-OPC8-CoA <=> OPC6-CoA. OPC6-CoA + Acetyl-CoA <=> CoA + 3-Oxo-OPC8-CoA (R07891, EC 2.3.1.16). Catalysed by acetyl-CoA acyltransferase: DDQ68_18360.
3-Oxo-OPC6-CoA <=> OPC4-CoA. OPC4-CoA + Acetyl-CoA <=> CoA + 3-Oxo-OPC6-CoA (R07895, EC 2.3.1.16). Catalysed by acetyl-CoA acyltransferase: DDQ68_18360.
3-Oxo-OPC4-CoA <=> (+)-7-Isojasmonic acid CoA. (+)-7-Isojasmonic acid CoA + Acetyl-CoA <=> CoA + 3-Oxo-OPC4-CoA (R07899, EC 2.3.1.16). Catalysed by acetyl-CoA acyltransferase: DDQ68_18360.
Pyruvate <=> Oxaloacetate. ATP + Pyruvate + HCO3- <=> ADP + Orthophosphate + Oxaloacetate (R00344, EC 6.4.1.1). Catalysed by pyruvate carboxylase: DDQ68_07315.
(2S)-Ethylmalonyl-CoA <=> (2R)-Ethylmalonyl-CoA (R09979, EC 5.1.99.1). Catalysed by methylmalonyl-CoA/ethylmalonyl-CoA epimerase: mce.
2-Oxoglutarate <=> L-Glutamate. L-Glutamate + NADP+ + H2O <=> 2-Oxoglutarate + Ammonia + NADPH + H+ (R00248, EC 1.4.1.13, 1.4.1.3). Catalysed by glutamate dehydrogenase (NAD(P)+): DDQ68_14850; glutamate synthase (NADPH) small chain: gltD (DDQ68_16140).
Uroporphyrinogen III <=> Precorrin 2. 2 S-Adenosyl-L-methionine + Uroporphyrinogen III <=> 2 S-Adenosyl-L-homocysteine + Precorrin 2 (R03194, EC 2.1.1.107). Catalysed by uroporphyrin-III C-methyltransferase: cobA (DDQ68_09640).
Cobalt-sirohydrochlorin <=> Cobalt-factor III. Cobalt-sirohydrochlorin + S-Adenosyl-L-methionine <=> Cobalt-factor III + S-Adenosyl-L-homocysteine (R05808, EC 2.1.1.151). Catalysed by precorrin-2/cobalt-factor-2 C20-methyltransferase: cobI (DDQ68_09650).
Cobalt-dihydro-precorrin 6 <=> Cobalt-precorrin 7. Cobalt-dihydro-precorrin 6 + S-Adenosyl-L-methionine <=> Cobalt-precorrin 7 + S-Adenosyl-L-homocysteine + CO2 (R07774, EC 2.1.1.196). Catalysed by precorrin-6B C5,15-methyltransferase / cobalt-precorrin-6B C5,C15-methyltransferase: cbiE (DDQ68_09660).
Cobalt-precorrin 7 <=> Cobalt-precorrin 8. Cobalt-precorrin 7 + S-Adenosyl-L-methionine <=> Cobalt-precorrin 8 + S-Adenosyl-L-homocysteine (R07775, EC 2.1.1.289). Catalysed by precorrin-6B C5,15-methyltransferase / cobalt-precorrin-6B C5,C15-methyltransferase: cbiE.
15-cis-Phytoene <=> all-trans-Phytofluene. 15-cis-Phytoene + Acceptor <=> all-trans-Phytofluene + Reduced acceptor (R09692, EC 1.3.99.28, 1.3.99.29, 1.3.99.31). Catalysed by phytoene desaturase: DDQ68_22075.
all-trans-Phytofluene <=> all-trans-zeta-Carotene. all-trans-Phytofluene + Acceptor <=> all-trans-zeta-Carotene + Reduced acceptor (R04787, EC 1.3.99.28, 1.3.99.29, 1.3.99.31). Catalysed by phytoene desaturase: DDQ68_22075.
all-trans-zeta-Carotene <=> all-trans-Neurosporene. all-trans-zeta-Carotene + Reduced acceptor + Oxygen <=> all-trans-Neurosporene + 2 H2O + Acceptor (R04798, EC 1.3.99.26, 1.3.99.28, 1.3.99.31). Catalysed by phytoene desaturase: DDQ68_22075.
all-trans-Neurosporene <=> Lycopene. all-trans-Neurosporene + Reduced acceptor + Oxygen <=> Lycopene + Acceptor + 2 H2O (R04800, EC 1.3.99.26, 1.3.99.31). Catalysed by phytoene desaturase: DDQ68_22075.
(S)-3-Hydroxy-3-methylglutaryl-CoA <=> (R)-Mevalonate. (R)-Mevalonate + CoA + 2 NADP+ <=> (S)-3-Hydroxy-3-methylglutaryl-CoA + 2 NADPH + 2 H+ (R02082, EC 1.1.1.34). Catalysed by hydroxymethylglutaryl-CoA reductase (NADPH): DDQ68_16370, DDQ68_17100.
5-Oxopentanoate <=> Glutarate. 5-Oxopentanoate + NAD+ + H2O <=> Glutarate + NADH + H+ (R02401, EC 1.2.1.20). Catalysed by succinate-semialdehyde dehydrogenase / glutarate-semialdehyde dehydrogenase: DDQ68_05345.
Glutaryl-CoA <=> Crotonoyl-CoA. Glutaryl-CoA + Electron-transferring flavoprotein <=> Crotonoyl-CoA + Reduced electron-transferring flavoprotein + CO2 (R02488, EC 1.3.8.6). Catalysed by glutaryl-CoA dehydrogenase: DDQ68_12055.
Isochorismate <=> 2-Succinyl-5-enolpyruvyl-6-hydroxy-3-cyclohexene-1-carboxylate. Isochorismate + 2-Oxoglutarate <=> 2-Succinyl-5-enolpyruvyl-6-hydroxy-3-cyclohexene-1-carboxylate + CO2 (R08165, EC 2.2.1.9). Catalysed by 2-succinyl-5-enolpyruvyl-6-hydroxy-3-cyclohexene-1-carboxylate synthase: menD (DDQ68_08845).
1,4-Dihydroxy-2-naphthoyl-CoA <=> 1,4-Dihydroxy-2-naphthoate. 1,4-Dihydroxy-2-naphthoyl-CoA + H2O <=> 1,4-Dihydroxy-2-naphthoate + CoA (R07262, EC 3.1.2.28). Catalysed by 1,4-dihydroxy-2-naphthoyl-CoA hydrolase: DDQ68_08835.
Precorrin 2 <=> Precorrin 3A. S-Adenosyl-L-methionine + Precorrin 2 <=> S-Adenosyl-L-homocysteine + Precorrin 3A + H+ (R03948, EC 2.1.1.130). Catalysed by precorrin-2/cobalt-factor-2 C20-methyltransferase: cobI.
Precorrin 6Y <=> Precorrin 8X. 2 S-Adenosyl-L-methionine + Precorrin 6Y <=> 2 S-Adenosyl-L-homocysteine + Precorrin 8X + CO2 (R05149, EC 2.1.1.132). Catalysed by precorrin-6B C5,15-methyltransferase / cobalt-precorrin-6B C5,C15-methyltransferase: cbiE.
Hydrogenobyrinate a,c diamide <=> Cob(II)yrinate a,c diamide. Hydrogenobyrinate a,c diamide + Cobalt ion + ATP + H2O <=> Cob(II)yrinate a,c diamide + Orthophosphate + ADP + H+ (R05227, EC 6.6.1.2). Catalysed by cobaltochelatase CobN: cobN (DDQ68_09690).
5-Phospho-alpha-D-ribose 1-diphosphate <=> 1-(5-Phospho-D-ribosyl)-ATP. 1-(5-Phospho-D-ribosyl)-ATP + Diphosphate <=> ATP + 5-Phospho-alpha-D-ribose 1-diphosphate (R01071, EC 2.4.2.17). Catalysed by ATP phosphoribosyltransferase: DDQ68_04170.
N-(5'-Phospho-D-1'-ribulosylformimino)-5-amino-1-(5''-phospho-D-ribosyl)-4-imidazolecarboxamide <=> D-erythro-1-(Imidazol-4-yl)glycerol 3-phosphate. N-(5'-Phospho-D-1'-ribulosylformimino)-5-amino-1-(5''-phospho-D-ribosyl)-4-imidazolecarboxamide + L-Glutamine <=> D-erythro-1-(Imidazol-4-yl)glycerol 3-phosphate + 1-(5'-Phosphoribosyl)-5-amino-4-imidazolecarboxamide + L-Glutamate (R04558, EC 4.3.2.10). Catalysed by imidazole glycerol-phosphate synthase subunit HisH: hisH (DDQ68_04185).
D-erythro-1-(Imidazol-4-yl)glycerol 3-phosphate <=> 3-(Imidazol-4-yl)-2-oxopropyl phosphate. D-erythro-1-(Imidazol-4-yl)glycerol 3-phosphate <=> 3-(Imidazol-4-yl)-2-oxopropyl phosphate + H2O (R03457, EC 4.2.1.19). Catalysed by imidazoleglycerol-phosphate dehydratase / histidinol-phosphatase: DDQ68_04180.
L-Histidinol phosphate <=> L-Histidinol. L-Histidinol phosphate + H2O <=> L-Histidinol + Orthophosphate (R03013, EC 3.1.3.15). Catalysed by imidazoleglycerol-phosphate dehydratase / histidinol-phosphatase: DDQ68_04180.
UDP-N-acetyl-alpha-D-glucosamine <=> UDP-3-O-(3-hydroxytetradecanoyl)-N-acetylglucosamine. (3R)-3-Hydroxytetradecanoyl-[acyl-carrier protein] + UDP-N-acetyl-alpha-D-glucosamine <=> Acyl-carrier protein + UDP-3-O-(3-hydroxytetradecanoyl)-N-acetylglucosamine (R04567, EC 2.3.1.129). Catalysed by UDP-N-acetylglucosamine acyltransferase: DDQ68_03685.
UDP-3-O-(3-hydroxytetradecanoyl)-D-glucosamine <=> UDP-2,3-bis(3-hydroxytetradecanoyl)glucosamine. UDP-3-O-(3-hydroxytetradecanoyl)-D-glucosamine + (3R)-3-Hydroxytetradecanoyl-[acyl-carrier protein] <=> UDP-2,3-bis(3-hydroxytetradecanoyl)glucosamine + Acyl-carrier protein (R04550, EC 2.3.1.191). Catalysed by UDP-3-O-[3-hydroxymyristoyl] glucosamine N-acyltransferase: lpxD (DDQ68_03695).
UDP-2,3-bis(3-hydroxytetradecanoyl)glucosamine + Lipid X <=> Lipid A disaccharide. UDP-2,3-bis(3-hydroxytetradecanoyl)glucosamine + Lipid X <=> UDP + Lipid A disaccharide (R04606, EC 2.4.1.182). Catalysed by lipid-A-disaccharide synthase: DDQ68_09485.
Lipid A disaccharide <=> 2,3,2'3'-Tetrakis(3-hydroxytetradecanoyl)-D-glucosaminyl-1,6-beta-D-glucosamine 1,4'-bisphosphate. ATP + Lipid A disaccharide <=> ADP + 2,3,2'3'-Tetrakis(3-hydroxytetradecanoyl)-D-glucosaminyl-1,6-beta-D-glucosamine 1,4'-bisphosphate (R04657, EC 2.7.1.130). Catalysed by tetraacyldisaccharide 4'-kinase: lpxK (DDQ68_06350).
5-Aminolevulinate <=> Porphobilinogen. 2 5-Aminolevulinate <=> Porphobilinogen + 2 H2O (R00036, EC 4.2.1.24). Catalysed by porphobilinogen synthase: DDQ68_16495.
Uroporphyrinogen III <=> Coproporphyrinogen III. Uroporphyrinogen III <=> Coproporphyrinogen III + 4 CO2 (R03197, EC 4.1.1.37). Catalysed by uroporphyrinogen decarboxylase: hemE (DDQ68_21305).
Protoporphyrinogen IX <=> Protoporphyrin. Protoporphyrinogen IX + 3 Oxygen <=> Protoporphyrin + 3 Hydrogen peroxide (R03222, EC 1.3.3.4). Catalysed by protoporphyrinogen/coproporphyrinogen III oxidase: hemG (DDQ68_09360).
Malonyl-[acp] methyl ester <=> 3-Ketoglutaryl-[acp] methyl ester. Malonyl-[acp] methyl ester + Malonyl-[acyl-carrier protein] <=> 3-Ketoglutaryl-[acp] methyl ester + CO2 + Acyl-carrier protein (R10115, EC 2.3.1.179). Catalysed by 3-oxoacyl-[acyl-carrier-protein] synthase II: fabF.
Enoylglutaryl-[acp] methyl ester <=> Glutaryl-[acp] methyl ester. Enoylglutaryl-[acp] methyl ester + NADPH + H+ <=> Glutaryl-[acp] methyl ester + NADP+ (R10118, EC 1.3.1.10). Catalysed by enoyl-[acyl-carrier protein] reductase I: DDQ68_20720.
Glutaryl-[acp] methyl ester <=> 3-Ketopimeloyl-[acp] methyl ester. Glutaryl-[acp] methyl ester + Malonyl-[acyl-carrier protein] <=> 3-Ketopimeloyl-[acp] methyl ester + CO2 + Acyl-carrier protein (R10119, EC 2.3.1.179). Catalysed by 3-oxoacyl-[acyl-carrier-protein] synthase II: fabF.
Enoylpimeloyl-[acp] methyl ester <=> Pimeloyl-[acyl-carrier protein] methyl ester. Enoylpimeloyl-[acp] methyl ester + NADPH + H+ <=> Pimeloyl-[acyl-carrier protein] methyl ester + NADP+ (R10122, EC 1.3.1.10). Catalysed by enoyl-[acyl-carrier protein] reductase I: DDQ68_20720.
Guanosine <=> alpha-D-Ribose 1-phosphate. Guanosine + Orthophosphate <=> Guanine + alpha-D-Ribose 1-phosphate (R02147, EC 2.4.2.1). Catalysed by purine-nucleoside phosphorylase: DDQ68_21430.
2,5-Diamino-6-(5-phospho-D-ribosylamino)pyrimidin-4(3H)-one <=> 5-Amino-6-(5'-phosphoribosylamino)uracil. 2,5-Diamino-6-(5-phospho-D-ribosylamino)pyrimidin-4(3H)-one + H2O <=> 5-Amino-6-(5'-phosphoribosylamino)uracil + Ammonia (R03459, EC 3.5.4.26). Catalysed by diaminohydroxyphosphoribosylaminopyrimidine deaminase / 5-amino-6-(5-phosphoribosylamino)uracil reductase: ribD (DDQ68_15765).
5-Amino-6-(5'-phosphoribosylamino)uracil <=> 5-Amino-6-(5'-phospho-D-ribitylamino)uracil. 5-Amino-6-(5'-phospho-D-ribitylamino)uracil + NADP+ <=> 5-Amino-6-(5'-phosphoribosylamino)uracil + NADPH + H+ (R03458, EC 1.1.1.193). Catalysed by diaminohydroxyphosphoribosylaminopyrimidine deaminase / 5-amino-6-(5-phosphoribosylamino)uracil reductase: ribD.
Riboflavin <=> FMN. ATP + Riboflavin <=> ADP + FMN (R00549, EC 2.7.1.26). Catalysed by riboflavin kinase / FMN adenylyltransferase: DDQ68_10470.
FMN <=> FAD. ATP + FMN <=> Diphosphate + FAD (R00161, EC 2.7.7.2). Catalysed by riboflavin kinase / FMN adenylyltransferase: DDQ68_10470.
L-Tyrosine <=> Iminoglycine. L-Tyrosine + S-Adenosyl-L-methionine + Reduced acceptor <=> Iminoglycine + 4-Cresol + 5'-Deoxyadenosine + L-Methionine + Acceptor (R10246, EC 4.1.99.19). Catalysed by 2-iminoacetate synthase: thiH (DDQ68_16265).
1-Deoxy-D-xylulose 5-phosphate + Iminoglycine + Thiocarboxy-[sulfur-carrier protein] <=> 2-[(2R,5Z)-2-Carboxy-4-methylthiazol-5(2H)-ylidene]ethyl phosphate. 1-Deoxy-D-xylulose 5-phosphate + Iminoglycine + Thiocarboxy-[sulfur-carrier protein] <=> 2-[(2R,5Z)-2-Carboxy-4-methylthiazol-5(2H)-ylidene]ethyl phosphate + Sulfur-carrier protein + 2 H2O (R10247, EC 2.8.1.10). Catalysed by thiazole synthase: DDQ68_16260.
Aminoimidazole ribotide <=> 4-Amino-2-methyl-5-(phosphooxymethyl)pyrimidine. Aminoimidazole ribotide + S-Adenosyl-L-methionine <=> 4-Amino-2-methyl-5-(phosphooxymethyl)pyrimidine + 5'-Deoxyadenosine + L-Methionine + Formate + CO (R03472, EC 4.1.99.17). Catalysed by phosphomethylpyrimidine synthase: DDQ68_16245.
Thiamin monophosphate <=> Thiamin diphosphate. ATP + Thiamin monophosphate <=> ADP + Thiamin diphosphate (R00617, EC 2.7.4.16). Catalysed by thiamine-monophosphate kinase: thiL (DDQ68_08070).
UDP-glucose <=> UDP-glucuronate. UDP-glucose + H2O + 2 NAD+ <=> UDP-glucuronate + 2 NADH + 2 H+ (R00286, EC 1.1.1.22). Catalysed by UDPglucose 6-dehydrogenase: DDQ68_20240.
D-Xylulose <=> D-Xylulose 5-phosphate. ATP + D-Xylulose <=> ADP + D-Xylulose 5-phosphate (R01639, EC 2.7.1.17). Catalysed by xylulokinase: DDQ68_00665.
N-Succinyl-2-L-amino-6-oxoheptanedioate <=> N-Succinyl-LL-2,6-diaminoheptanedioate. N-Succinyl-LL-2,6-diaminoheptanedioate + 2-Oxoglutarate <=> N-Succinyl-2-L-amino-6-oxoheptanedioate + L-Glutamate (R04475, EC 2.6.1.17). Catalysed by acetylornithine/N-succinyldiaminopimelate aminotransferase: DDQ68_00890.
L-Homoserine <=> O-Succinyl-L-homoserine. Succinyl-CoA + L-Homoserine <=> CoA + O-Succinyl-L-homoserine (R01777, EC 2.3.1.46). Catalysed by homoserine O-acetyltransferase/O-succinyltransferase: metX (DDQ68_13475).
L-Homoserine <=> O-Phospho-L-homoserine. ATP + L-Homoserine <=> ADP + O-Phospho-L-homoserine (R01771, EC 2.7.1.39). Catalysed by homoserine kinase: DDQ68_15785.
Phenylacetyl-CoA <=> 2-(1,2-Epoxy-1,2-dihydrophenyl)acetyl-CoA. Phenylacetyl-CoA + Oxygen + NADPH + H+ <=> 2-(1,2-Epoxy-1,2-dihydrophenyl)acetyl-CoA + H2O + NADP+ (R09838, EC 1.14.13.149). Catalysed by ring-1,2-phenylacetyl-CoA epoxidase subunit PaaC: paaI (DDQ68_08520); ring-1,2-phenylacetyl-CoA epoxidase subunit PaaD: paaJ (DDQ68_08525).
3-Oxoadipyl-CoA <=> Succinyl-CoA. Succinyl-CoA + Acetyl-CoA <=> CoA + 3-Oxoadipyl-CoA (R00829, EC 2.3.1.16). Catalysed by acetyl-CoA acyltransferase: DDQ68_18360.
Coproporphyrinogen III <=> Coproporphyrin III. Coproporphyrinogen III + 3 Oxygen <=> Coproporphyrin III + 3 Hydrogen peroxide (R04178, EC 1.3.3.15). Catalysed by protoporphyrinogen/coproporphyrinogen III oxidase: hemG.
4-Methyl-2-oxopentanoate + Thiamin diphosphate <=> 3-Methyl-1-hydroxybutyl-ThPP + CO2 (R07601, EC 1.2.4.4). Catalysed by 2-oxoisovalerate dehydrogenase E1 component: DDQ68_17220.
3-Methyl-1-hydroxybutyl-ThPP + Enzyme N6-(lipoyl)lysine <=> [Dihydrolipoyllysine-residue (2-methylpropanoyl)transferase] S-(3-methylbutanoyl)dihydrolipoyllysine + Thiamin diphosphate (R07602, EC 1.2.4.4). Catalysed by 2-oxoisovalerate dehydrogenase E1 component: DDQ68_17220.
Oxaloacetate <=> L-Aspartate. L-Aspartate + 2-Oxoglutarate <=> Oxaloacetate + L-Glutamate (R00355, EC 2.6.1.1). Catalysed by aspartate aminotransferase: DDQ68_06170, DDQ68_19285, DDQ68_21285.
Indoleglycerol phosphate <=> Indole. Indoleglycerol phosphate <=> Indole + D-Glyceraldehyde 3-phosphate (R02340, EC 4.2.1.20). Catalysed by tryptophan synthase beta chain: trpB.
3-Methyl-2-oxobutanoic acid <=> 2-Dehydropantoate. 5,10-Methylenetetrahydrofolate + 3-Methyl-2-oxobutanoic acid + H2O <=> Tetrahydrofolate + 2-Dehydropantoate (R01226, EC 2.1.2.11). Catalysed by 3-methyl-2-oxobutanoate hydroxymethyltransferase: panB (DDQ68_11245).
D-4'-Phosphopantothenate <=> (R)-4'-Phosphopantothenoyl-L-cysteine. CTP + D-4'-Phosphopantothenate + L-Cysteine <=> CMP + Diphosphate + (R)-4'-Phosphopantothenoyl-L-cysteine (R04231, EC 6.3.2.5). Catalysed by phosphopantothenoylcysteine decarboxylase / phosphopantothenate---cysteine ligase: DDQ68_20705.
(R)-4'-Phosphopantothenoyl-L-cysteine <=> Pantetheine 4'-phosphate. (R)-4'-Phosphopantothenoyl-L-cysteine <=> Pantetheine 4'-phosphate + CO2 (R03269, EC 4.1.1.36). Catalysed by phosphopantothenoylcysteine decarboxylase: DDQ68_20700; phosphopantothenoylcysteine decarboxylase / phosphopantothenate---cysteine ligase: DDQ68_20705.
Phosphoenolpyruvate + D-Erythrose 4-phosphate <=> 2-Dehydro-3-deoxy-D-arabino-heptonate 7-phosphate. Phosphoenolpyruvate + D-Erythrose 4-phosphate + H2O <=> 2-Dehydro-3-deoxy-D-arabino-heptonate 7-phosphate + Orthophosphate (R01826, EC 2.5.1.54). Catalysed by 3-deoxy-7-phosphoheptulonate synthase: aroF (DDQ68_07285).
3-Dehydroquinate <=> 3-Dehydroshikimate. 3-Dehydroquinate <=> 3-Dehydroshikimate + H2O (R03084, EC 4.2.1.10). Catalysed by 3-dehydroquinate dehydratase II: aroQ (DDQ68_03560).
Acetyl phosphate <=> Acetyl-CoA. Acetyl-CoA + Orthophosphate <=> CoA + Acetyl phosphate (R00230, EC 2.3.1.8). Catalysed by phosphate acetyltransferase: DDQ68_18335.
Acetate <=> Acetyl-CoA. ATP + Acetate + CoA <=> AMP + Diphosphate + Acetyl-CoA (R00235, EC 6.2.1.1). Catalysed by acetyl-CoA synthetase: acs (DDQ68_06100).
5,10-Methylenetetrahydrofolate <=> 5-Methyltetrahydrofolate. 5-Methyltetrahydrofolate + NAD+ <=> 5,10-Methylenetetrahydrofolate + NADH + H+ (R07168, EC 1.5.1.54). Catalysed by methylenetetrahydrofolate reductase (NADH): metF (DDQ68_16885).
Pyridoxine phosphate <=> Pyridoxal phosphate. Pyridoxine phosphate + Oxygen <=> Hydrogen peroxide + Pyridoxal phosphate (R00278, EC 1.4.3.5). Catalysed by pyridoxamine 5'-phosphate oxidase: pdxH (DDQ68_03015).
Inosine <=> Hypoxanthine. Inosine + Orthophosphate <=> Hypoxanthine + alpha-D-Ribose 1-phosphate (R01863, EC 2.4.2.1). Catalysed by purine-nucleoside phosphorylase: DDQ68_21430.
Hypoxanthine <=> Xanthine. Hypoxanthine + NAD+ + H2O <=> Xanthine + NADH + H+ (R01768, EC 1.17.1.4). Catalysed by xanthine dehydrogenase YagT iron-sulfur-binding subunit: DDQ68_20990.
Xanthine <=> Urate. Xanthine + NAD+ + H2O <=> Urate + NADH + H+ (R02103, EC 1.17.1.4). Catalysed by xanthine dehydrogenase YagT iron-sulfur-binding subunit: DDQ68_20990.
Thiamin monophosphate <=> Thiamine. Thiamin monophosphate + H2O <=> Thiamine + Orthophosphate (R02135, EC 3.1.3.1, 3.1.3.100). Catalysed by alkaline phosphatase: DDQ68_03275; ribosome biogenesis GTPase / thiamine phosphate phosphatase: rsgA (DDQ68_03450).
UDP-N-acetyl-alpha-D-glucosamine <=> UDP-2-acetamido-2,6-dideoxy-beta-L-arabino-hexos-4-ulose. UDP-N-acetyl-alpha-D-glucosamine <=> UDP-2-acetamido-2,6-dideoxy-beta-L-arabino-hexos-4-ulose + H2O (R09697, EC 4.2.1.115). Catalysed by UDP-N-acetylglucosamine 4,6-dehydratase: pseB (DDQ68_04670).
2-trans,6-trans-Farnesal <=> Farnesoic acid. 2-trans,6-trans-Farnesal + NAD+ + H2O <=> Farnesoic acid + NADH + H+ (R08146, EC 1.2.1.3). Catalysed by aldehyde dehydrogenase (NAD+): DDQ68_17815.
Orotidine 5'-phosphate <=> UMP. Orotidine 5'-phosphate <=> UMP + CO2 (R00965, EC 4.1.1.23). Catalysed by orotidine-5'-phosphate decarboxylase: pyrF (DDQ68_17925).
L-Histidine <=> Urocanate. L-Histidine <=> Urocanate + Ammonia (R01168, EC 4.3.1.3). Catalysed by histidine ammonia-lyase: DDQ68_02335.
5-Hydroxyisourate <=> 5-Hydroxy-2-oxo-4-ureido-2,5-dihydro-1H-imidazole-5-carboxylate. 5-Hydroxyisourate + H2O <=> 5-Hydroxy-2-oxo-4-ureido-2,5-dihydro-1H-imidazole-5-carboxylate (R06601, EC 3.5.2.17). Catalysed by 5-hydroxyisourate hydrolase: uraH (DDQ68_20030), DDQ68_20130.
(Gal)1 (GlcNAc)2 (S)1 <=> (Gal)1 (GlcNAc)1 (S)1. G13074 + H2O <=> G01391 + N-Acetyl-D-glucosamine (R07809, EC 3.2.1.52). Catalysed by hexosaminidase: DDQ68_00530.
(Gal)1 (GlcNAc)2 (S)2 <=> (Gal)1 (GlcNAc)1 (S)1. G13073 + H2O <=> G01391 + N-Acetyl-D-glucosamine 6-sulfate (R07810, EC 3.2.1.52). Catalysed by hexosaminidase: DDQ68_00530.
L-Cystathionine <=> L-Cysteine. L-Cystathionine + H2O <=> L-Cysteine + Ammonia + 2-Oxobutanoate (R01001, EC 4.4.1.1). Catalysed by cystathionine gamma-lyase: DDQ68_11665.
7,8-Dihydroneopterin 3'-triphosphate <=> 6-Pyruvoyltetrahydropterin. 7,8-Dihydroneopterin 3'-triphosphate <=> 6-Pyruvoyltetrahydropterin + Triphosphate (R04286, EC 4.2.3.12). Catalysed by 6-pyruvoyltetrahydropterin/6-carboxytetrahydropterin synthase: DDQ68_11290.

This pathway is Metabolic pathways - Hymenobacter nivis.
KEGG pathway hnv01100
